EMBL GEMs Clostridium hiranonis DSM 13275: Transport, Outer Membrane Porin
Organism: Clostridium hiranonis DSM 13275
22 reactions and 1 gene.
The model file names no subsystems; reactions are grouped by the subsystem or pathway that their identifiers have in BiGG, VMH, KEGG or MetaCyc, so a group may be only a fragment of its pathway.

1. 23cAMP transport via diffusion (extracellular to periplasm) (23CAMPtex)
   2',3'-Cyclic AMP [extracellular space] <=> 2',3'-Cyclic AMP [periplasm]

2. 23cCMP transport via diffusion (extracellular to periplasm) (23CCMPtex)
   2',3'-Cyclic CMP [extracellular space] <=> 2',3'-Cyclic CMP [periplasm]

3. 23cGMP transport via diffusion (extracellular to periplasm) (23CGMPtex)
   2',3'-Cyclic GMP [extracellular space] <=> 2',3'-Cyclic GMP [periplasm]

4. 23cUMP transport via diffusion (extracellular to periplasm) (23CUMPtex)
   2',3'-Cyclic UMP [extracellular space] <=> 2',3'-Cyclic UMP [periplasm]

5. 3 hydroxyphenylacetic acid transport via diffusion extracellular to periplasm (3hoxpactex)
   3 Hydroxyphenylacetic acid [extracellular space] <=> 3 Hydroxyphenylacetic acid [periplasm]
   Genes: KGNDJEFE_RS06070 [WP_006440400_1]

6. Adenine transport via diffusion (extracellular to periplasm) (ADEtex)
   Adenine [extracellular space] <=> Adenine [periplasm]

7. GlcNAc-anhMurNAc transport via diffusion (extracellular to periplasm) (ANHGMtex)
   N-Acetyl-D-glucosamine(anhydrous)N-Acetylmuramic acid [extracellular space] <=> N-Acetyl-D-glucosamine(anhydrous)N-Acetylmuramic acid [periplasm]

8. Cadmium (Cd+2) transport via diffusion (extracellular to periplasm) (CD2tex)
   Cadmium [extracellular space] <=> Cadmium [periplasm]

9. Copper (Cu+2) transport via diffusion (extracellular to periplasm) (CU2tex)
   Cu2+ [extracellular space] <=> Cu2+ [periplasm]

10. L-cysteine transport via diffusion (extracellular to periplasm) (CYStex)
   L-Cysteine [extracellular space] <=> L-Cysteine [periplasm]

11. D-arabinose transport via diffusion (extracellular to periplasm) (DARBtex)
   D Arabinose [extracellular space] <=> D Arabinose [periplasm]
   Genes: KGNDJEFE_RS06070 [WP_006440400_1]

12. Ethanol transport via diffusion (extracellular to periplasm) (ETOHtex)
   Ethanol [extracellular space] <=> Ethanol [periplasm]

13. H2O transport via diffusion (extracellular to periplasm) (H2Otex)
   H2O [extracellular space] <=> H2O [periplasm]
   Genes: none (spontaneous)

14. L-alanyl-L-glutamate transport via diffusion (extracellular to periplasm) (LALALGLUtex)
   L-alanine-L-glutamate [extracellular space] <=> L-alanine-L-glutamate [periplasm]

15. Magnesium (Mg+2) transport via diffusion (extracellular to periplasm) (MG2tex)
   Magnesium [extracellular space] <=> Magnesium [periplasm]

16. Manganese (Mn+2) transport via diffusion (extracellular to periplasm) (MNtex)
   Mn2+ [extracellular space] <=> Mn2+ [periplasm]

17. Ammonia transport via diffusion (extracellular to periplasm) (NH4tex)
   Ammonium [extracellular space] <=> Ammonium [periplasm]
   Genes: none (spontaneous)

18. Nitrite transport via diffusion (extracellular to periplasm) (NO2tex)
   Nitrite [extracellular space] <=> Nitrite [periplasm]

19. Propanal transport via diffusion (extracellular to periplasm) (PPALtex)
   Propanal [extracellular space] <=> Propanal [periplasm]

20. L-proline transport via diffusion (extracellular to periplasm) (PROtex)
   L-Proline [extracellular space] <=> L-Proline [periplasm]

21. Sulfate transport via diffusion (extracellular to periplasm) (SO4tex)
   Sulfate [extracellular space] <=> Sulfate [periplasm]

22. Zinc (Zn+2) transport via diffusion (extracellular to periplasm) (Zn2tex)
   Zinc [extracellular space] <=> Zinc [periplasm]